Dioxin degradation in Eubacterium rectale M104/1
Subsystem of Path2Models BMID000000142615, a genome-scale metabolic model of Eubacterium rectale M104/1. It holds 1 reaction and 2 genes.
The model assigns no subsystems; reactions are grouped by the KEGG pathway of their KEGG reaction, so a group may be only a fragment of its pathway. Arrows are two-way because the pipeline did not curate directions.

1. 4-hydroxy-2-oxopentanoate pyruvate-lyase (acetaldehyde-forming), EC 4.1.3.39
   pyruvate + acetaldehyde ⇌ 4-hydroxy-2-oxopentanoate  (intracellular)
   Genes: ERE_05890 or ERE_18390